Glycolysis / Gluconeogenesis in Limosilactobacillus reuteri
Subsystem of Lactobacillus reuteri strain 609i (Tjmoutinho/Lactobacillus), a genome-scale metabolic model of Limosilactobacillus reuteri. It holds 19 reactions and 33 genes.
The model file names no subsystems; reactions are grouped by the subsystem or pathway that their identifiers have in BiGG, VMH, KEGG or MetaCyc, so a group may be only a fragment of its pathway.

1. ITP:oxaloacetate carboxy-lyase (adding ITP; phosphoenolpyruvate-forming) (rxn00519_c), EC 4.1.1.32
   Oxaloacetate + ITP <=> CO2 + Phosphoenolpyruvate + IDP  (cytosol)
   Genes: 1598_._316_._peg_._1963

2. ATP:pyruvate 2-O-phosphotransferase (rxn00148_c), EC 2.7.1.40
   ATP + Pyruvate <=> ADP + Phosphoenolpyruvate + H+  (cytosol)
   Genes: 1598_._316_._peg_._2208

3. 2-phospho-D-glycerate hydro-lyase (phosphoenolpyruvate-forming) (rxn00459_c), EC 4.2.1.11
   2-Phospho-D-glycerate <=> H2O + Phosphoenolpyruvate  (cytosol)
   Genes: 1598_._316_._peg_._204 or (1598_._316_._peg_._1205 or 1598_._316_._peg_._1293 or 1598_._316_._peg_._1762)

4. D-Glyceraldehyde-3-phosphate:NAD+ oxidoreductase(phosphorylating) (rxn00781_c), EC 1.2.1.12, 1.2.1.59
   NAD + Phosphate + Glyceraldehyde3-phosphate <=> NADH + H+ + 1,3-Bisphospho-D-glycerate  (cytosol)
   Genes: 1598_._316_._peg_._207

5. ATP:3-phospho-D-glycerate 1-phosphotransferase (rxn01100_c), EC 2.7.2.3
   ATP + 3-Phosphoglycerate <=> ADP + 1,3-Bisphospho-D-glycerate  (cytosol)
   Genes: 1598_._316_._peg_._206

6. 3-phospho-D-glycerate 1,2-phosphomutase (rxn01216_c), EC 5.4.2.1, 5.4.2.4
   H+ + 1,3-Bisphospho-D-glycerate <=> DPG  (cytosol)
   Genes: 1598_._316_._peg_._888

7. GTP:oxaloacetate carboxy-lyase (adding GTP;phosphoenolpyruvate-forming) (rxn00305_c), EC 4.1.1.32
   Oxaloacetate + GTP => CO2 + GDP + Phosphoenolpyruvate  (cytosol)
   Genes: 1598_._316_._peg_._1963

8. (S)-Lactate:NAD+ oxidoreductase (rxn00499_c), EC 1.1.1.27
   NAD + L-Lactate <=> NADH + Pyruvate + H+  (cytosol)
   Genes: (1598_._316_._peg_._1282 or 1598_._316_._peg_._1367 or 1598_._316_._peg_._1690 or 1598_._316_._peg_._1848 or 1598_._316_._peg_._333 or 1598_._316_._peg_._458 or 1598_._316_._peg_._47) or (1598_._316_._peg_._1282 or 1598_._316_._peg_._1367 or 1598_._316_._peg_._1690 or 1598_._316_._peg_._1848 or 1598_._316_._peg_._333 or 1598_._316_._peg_._458 or 1598_._316_._peg_._47)

9. pyruvate:thiamin diphosphate acetaldehydetransferase (decarboxylating) (rxn00011_c), EC 1.2.4.1, 2.2.1.6, 4.1.1.1
   Pyruvate + TPP + H+ => CO2 + 2-Hydroxyethyl-ThPP  (cytosol)
   Genes: 1598_._316_._peg_._1124 or (1598_._316_._peg_._1451 and 1598_._316_._peg_._1452)

10. 2-(alpha-Hydroxyethyl)thiamine diphosphate:lipoamide (rxn02342_c), EC 1.2.4.1
   Lipoamide + 2-Hydroxyethyl-ThPP <=> TPP + S-Acetyldihydrolipoamide  (cytosol)
   Genes: 1598_._316_._peg_._1451 and 1598_._316_._peg_._1452

11. acetyl-CoA:enzyme N6-(dihydrolipoyl)lysine S-acetyltransferase (rxn01871_c), EC 2.3.1.12
   Acetyl-CoA + Dihydrolipoamide <=> CoA + S-Acetyldihydrolipoamide  (cytosol)
   Genes: 1598_._316_._peg_._1450

12. D-glyceraldehyde-3-phosphate aldose-ketose-isomerase (rxn00747_c), EC 5.3.1.1
   Glyceraldehyde3-phosphate <=> Glycerone-phosphate  (cytosol)
   Genes: 1598_._316_._peg_._1082 or 1598_._316_._peg_._1802 or 1598_._316_._peg_._205

13. 2-Phospho-D-glycerate 2,3-phosphomutase (rxn01106_c), EC 5.4.2.1, 5.4.2.11, 5.4.2.12
   2-Phospho-D-glycerate <=> 3-Phosphoglycerate  (cytosol)
   Genes: 1598_._316_._peg_._1104 or 1598_._316_._peg_._223

14. Ethanol:NAD+ oxidoreductase (rxn00543_c), EC 1.1.1.1, 1.1.1.71
   NAD + Ethanol <=> NADH + H+ + Acetaldehyde  (cytosol)
   Genes: (1598_._316_._peg_._1648 or 1598_._316_._peg_._1696 or 1598_._316_._peg_._2066 or 1598_._316_._peg_._256) or (1598_._316_._peg_._1648 or 1598_._316_._peg_._1696 or 1598_._316_._peg_._2066 or 1598_._316_._peg_._256)

15. alpha-D-Glucose 1-phosphate 1,6-phosphomutase (rxn00704_c), EC 5.4.2.2, 5.4.2.5
   Glucose-1-phosphate <=> D-glucose-6-phosphate  (cytosol)
   Genes: 1598_._316_._peg_._1195

16. alpha-D-Glucose 6-phosphate ketol-isomerase (rxn01977_c), EC 5.1.3.15, 5.3.1.9
   D-glucose-6-phosphate <=> beta-D-Glucose 6-phosphate  (cytosol)
   Genes: 1598_._316_._peg_._173

17. beta-D-Glucose 6-phosphate ketol-isomerase (rxn02380_c), EC 5.3.1.9
   beta-D-Glucose 6-phosphate <=> D-fructose-6-phosphate  (cytosol)
   Genes: 1598_._316_._peg_._173

18. ATP:beta-D-glucose 6-phosphotransferase (rxn01169_c), EC 2.7.1.1, 2.7.1.2
   ATP + beta-D-Glucose <=> ADP + H+ + beta-D-Glucose 6-phosphate  (cytosol)
   Genes: 1598_._316_._peg_._1929

19. D-glucose 1-epimerase (rxn01171_c), EC 5.1.3.3
   D-Glucose <=> beta-D-Glucose  (cytosol)
   Genes: 1598_._316_._peg_._1702

Genes: 1598_._316_._peg_._1451, 1598_._316_._peg_._1452, 1598_._316_._peg_._1963, 1598_._316_._peg_._2208, 1598_._316_._peg_._207, 1598_._316_._peg_._173, 1598_._316_._peg_._1282, 1598_._316_._peg_._1367, 1598_._316_._peg_._1690, 1598_._316_._peg_._1848, 1598_._316_._peg_._333, 1598_._316_._peg_._458, 1598_._316_._peg_._47, 1598_._316_._peg_._1082, 1598_._316_._peg_._1802, 1598_._316_._peg_._205, 1598_._316_._peg_._1450, 1598_._316_._peg_._1929, 1598_._316_._peg_._206, 1598_._316_._peg_._1104, 1598_._316_._peg_._223, 1598_._316_._peg_._1648, 1598_._316_._peg_._1696, 1598_._316_._peg_._2066, 1598_._316_._peg_._256, 1598_._316_._peg_._1124, 1598_._316_._peg_._204, 1598_._316_._peg_._1205, 1598_._316_._peg_._1293, 1598_._316_._peg_._1762, 1598_._316_._peg_._888, 1598_._316_._peg_._1195, 1598_._316_._peg_._1702